Pentose phosphate pathway in Salmonella enterica subsp enterica serovar Montevideo str CT 02035320
Subsystem of AGORA2 Salmonella enterica subsp enterica serovar Montevideo str CT 02035320, a genome-scale metabolic model of Salmonella enterica subsp enterica serovar Montevideo str CT 02035320, version 2.01. It holds 28 reactions and 28 genes.

1. 5-dehydro-D-gluconate reductase, EC 1.1.1.69
   5-Dehydro-D-gluconate + H+ + NADPH ⇌ D-gluconate + NADP+  (cytosol)
   Genes: QX46_RS17160

2. gluconokinase, EC 2.7.1.12
   ATP + D-gluconate → 6-Phospho-D-gluconate + ADP + H+  (cytosol)
   Genes: QX46_RS17150 or QX46_RS02205

3. 6-phosphogluconate dehydratase, EC 4.2.1.12
   6-Phospho-D-gluconate → 2-Dehydro-3-deoxy-D-gluconate 6-phosphate + H2O  (cytosol)
   Genes: 984242.3.199_2.peg

4. 2-dehydro-3-deoxy-phosphogluconate aldolase, EC 4.1.2.14
   2-Dehydro-3-deoxy-D-gluconate 6-phosphate → Glyceraldehyde 3-phosphate + Pyruvate  (cytosol)

5. Transaldolase, EC 2.2.1.2
   Glyceraldehyde 3-phosphate + Sedoheptulose 7-phosphate ⇌ D-Erythrose 4-phosphate + D-Fructose 6-phosphate  (cytosol)
   Genes: 984242.3.1039_41.peg or 984242.3.2340_41.peg or 984242.3.3969_41.peg

6. Sedoheptulose 1,7-bisphosphate D-glyceraldehyde-3-phosphate-lyase, EC 4.1.2.13
   Sedoheptulose 1,7-bisphosphate ⇌ Dihydroxyacetone phosphate + D-Erythrose 4-phosphate  (cytosol)
   Genes: QX46_RS06340 or QX46_RS14585

7. Transketolase, EC 2.2.1.1
   D-Erythrose 4-phosphate + D-xylulose 5-phosphate(2-) ⇌ D-Fructose 6-phosphate + Glyceraldehyde 3-phosphate  (cytosol)
   Genes: 984242.3.1040_42.peg or 984242.3.1284_42.peg or 984242.3.4443_44.peg or 984242.3.4444_43.peg

8. Transketolase, EC 2.2.1.1
   alpha-D-Ribose 5-phosphate + D-xylulose 5-phosphate(2-) ⇌ Glyceraldehyde 3-phosphate + Sedoheptulose 7-phosphate  (cytosol)
   Genes: 984242.3.1040_42.peg or 984242.3.1284_42.peg or 984242.3.4443_44.peg or 984242.3.4444_43.peg

9. ATPSedoheptulose 7-phosphate 1-phosphotransferase, EC 2.7.1.11
   ATP + Sedoheptulose 7-phosphate → ADP + H+ + Sedoheptulose 1,7-bisphosphate  (cytosol)
   Genes: QX46_RS11180

10. Phosphogluconate Dehydrogenase, EC 1.1.1.351, 1.1.1.44
   6-Phospho-D-gluconate + NADP+ → CO2 + NADPH + D-ribulose 5-phosphate(2-)  (cytosol)
   Genes: 984242.3.4_18.peg

11. Ribulose 5-Phosphate 3-Epimerase, EC 5.1.3.1
   D-ribulose 5-phosphate(2-) ⇌ D-xylulose 5-phosphate(2-)  (cytosol)
   Genes: QX46_RS11265 or QX46_RS02465

12. Ribose-5-Phosphate Isomerase, EC 5.3.1.6
   alpha-D-Ribose 5-phosphate ⇌ D-ribulose 5-phosphate(2-)  (cytosol)
   Genes: QX46_RS06365

13. Deoxyribokinase, EC 2.7.1.15
   ATP + 2-deoxy-D-ribose → 2-deoxy-D-ribose 5-phosphate(2-) + ADP + H+  (cytosol)
   Genes: QX46_RS12660 or QX46_RS20705

14. Deoxyribose-Phosphate Aldolase, EC 4.1.2.4
   2-deoxy-D-ribose 5-phosphate(2-) → Acetaldehyde + Glyceraldehyde 3-phosphate  (cytosol)

15. 2-Deoxy-D-Ribose 1-Phosphate 1, 5-Phosphomutase Ec:5.4.2.7
   2-Deoxy-D-ribose 1-phosphate ⇌ 2-deoxy-D-ribose 5-phosphate(2-)  (cytosol)
   Genes: QX46_RS19290

16. glucose 6-phosphate dehydrogenase
   D-Glucose 6-phosphate + NADP+ → 6-phospho-D-glucono-1,5-lactone + H+ + NADPH  (cytosol)
   Genes: QX46_RS01000

17. 6-Phosphogluconolactonase, EC 3.1.1.31
   6-phospho-D-glucono-1,5-lactone + H2O → 6-Phospho-D-gluconate + H+  (cytosol)
   Genes: 984242.3.2674_32.peg

18. Glucose dehydrogenase (ubiquinone-8 as acceptor), periplasmatic
   D-glucose [periplasm] + H2O [periplasm] + Ubiquinone-8 [cytosol] → D-gluconate [periplasm] + H+ [periplasm] + Ubiquinol-8 [cytosol]

19. beta-D-Glucose:quinone 1-oxoreductase (menaquinone)
   beta D-glucose + Menaquinone 8 ⇌ Gluconolactone + Menaquinol 8  (cytosol)
   Genes: 984242.3.2751_17.peg

20. beta-D-Glucose:quinone 1-oxoreductase (ubiquinone), irreversible
   beta D-glucose + Ubiquinone-8 → Gluconolactone + Ubiquinol-8  (cytosol)
   Genes: 984242.3.2751_17.peg

21. L-idonate 5-dehydrogenase, EC 1.1.1.264
   5-Dehydro-D-gluconate + H+ + NADH ⇌ L-Idonate + NAD+  (cytosol)
   Genes: QX46_RS17155

22. L-indonate 5-dehydrogenase (NADP), EC 1.1.1.264
   5-Dehydro-D-gluconate + H+ + NADPH → L-Idonate + NADP+  (cytosol)
   Genes: QX46_RS17155

23. Phosphopentomutase, EC 5.4.2.-, 5.4.2.2, 5.4.2.7
   alpha-D-Ribose 1-phosphate ⇌ alpha-D-Ribose 5-phosphate  (cytosol)
   Genes: QX46_RS19290

24. Phosphoribosylpyrophosphate Synthetase, EC 2.7.6.1
   ATP + alpha-D-Ribose 5-phosphate ⇌ AMP + H+ + 5-Phospho-alpha-D-ribose 1-diphosphate  (cytosol)
   Genes: QX46_RS01565

25. Ribokinase, EC 2.7.1.15
   ATP + D-ribose → ADP + H+ + alpha-D-Ribose 5-phosphate  (cytosol)
   Genes: QX46_RS12660 or QX46_RS20705

26. D-Ribulokinase, EC 2.7.1.47
   ATP + D-ribulose → ADP + H+ + D-ribulose 5-phosphate(2-)  (cytosol)
   Genes: QX46_RS19935

27. L-ribulokinase (L-ribulose), EC 2.7.1.16
   ATP + L-Ribulose → ADP + H+ + L-Ribulose 5-phosphate  (cytosol)
   Genes: QX46_RS19935

28. Xylulokinase, EC 2.7.1.17
   ATP + D-xylulose → ADP + H+ + D-xylulose 5-phosphate(2-)  (cytosol)
   Genes: QX46_RS12025